A KEGG organism pathway
Organism: Idiomarina sp. OXR-189 (Prokaryotes > Bacteria > other Gammaproteobacteria > Idiomarina)
Projected from a reference pathway through KEGG orthologs, so not all of it need apply to this organism.
Only part of this genome's gene assignments is listed here.

## Reactions
O-Phospho-4-hydroxy-L-threonine => 2-Amino-3-oxo-4-phosphonooxybutyrate. O-Phospho-4-hydroxy-L-threonine + NAD+ <=> 2-Amino-3-oxo-4-phosphonooxybutyrate + NADH + H+ (R05681, EC 1.1.1.262). Catalysed by 4-hydroxythreonine-4-phosphate dehydrogenase: pdxA (UM402_10890).
2-Amino-3-oxo-4-phosphonooxybutyrate => 3-Amino-2-oxopropyl phosphate. 2-Amino-3-oxo-4-phosphonooxybutyrate <=> 3-Amino-2-oxopropyl phosphate + CO2 (R07406, EC 1.1.1.262). Catalysed by 4-hydroxythreonine-4-phosphate dehydrogenase: pdxA.

Name of this pathway: Vitamin B6 metabolism - Idiomarina sp. OXR-189
KEGG pathway idx00750
Class: Metabolism > Metabolism of cofactors and vitamins
